# ABC transporters - Chlamydia psittaci Mat116
KEGG pathway cpsa02010
Organism: Chlamydia psittaci Mat116 (Prokaryotes > Bacteria > Chlamydiota > Chlamydia)
Projected from a reference pathway through KEGG orthologs, so not all of it need apply to this organism.
Class: Environmental Information Processing > Membrane transport

## Interactions and regulation (reference wiring, genes placed by orthology)
- Key: -> activation, -| inhibition, => induced expression, =| repressed expression, --- binding, -+- dissociation, ..> indirect effect, -/- lost interaction, ... state change.
- L-Arginine is linked to AO9_01405 [artJ] (relation type not given)
- Lipoprotein is linked to the complex of AO9_02765 [lolD] + AO9_02760 [lolC_E_F] (relation type not given)
- L-Arginine/L-Lysine/L-Histidine is linked to the complex of AO9_02835 [artQ] + AO9_02840 [artR] (relation type not given)
- Lipopolysaccharide is linked to the complex of AO9_00095 [lptB] + AO9_03940 [lptG] + AO9_03935 [lptF] (relation type not given)
- D-Methionine is linked to the complex of AO9_02625 [metN] + AO9_02630 [metI] + AO9_02635 [metQ] (relation type not given)
- Oligopeptide is linked to the complex of AO9_03100 [oppF] + AO9_03105 [oppD] + AO9_03095 [oppC] + AO9_03090 [oppB] + AO9_02820 [oppA] (relation type not given)
- Phospholipid is linked to the complex of AO9_03220 [mlaF] + AO9_03225 [mlaE] + AO9_03215 [mlaD] (relation type not given)
- Zinc cation is linked to the complex of AO9_01085 [znuC] + AO9_01075 [znuB] + AO9_01090 [znuA] (relation type not given)
- Zinc cation/Manganese/Fe2+ is linked to the complex of AO9_02310 [troB] + AO9_02320 [troD] + AO9_02315 [troC] + AO9_02305 [troA] (relation type not given)
- Biotin is linked to AO9_03610 [bioY] (relation type not given)
- Biotin is linked to AO9_03610 [bioY] (relation type not given)

## Genes
- AO9_03220: phospholipid/cholesterol/gamma-HCH transport system ATP-binding protein [K02065]
- AO9_03225: phospholipid/cholesterol/gamma-HCH transport system permease protein [K02066]
- AO9_03215: phospholipid/cholesterol/gamma-HCH transport system substrate-binding protein [K02067]
- AO9_02625: D-methionine transport system ATP-binding protein [K02071]
- AO9_02630: D-methionine transport system permease protein [K02072]
- AO9_02635: D-methionine transport system substrate-binding protein [K02073]
- AO9_03610: biotin transport system substrate-specific component [K03523]
- AO9_00095: lipopolysaccharide export system ATP-binding protein [K06861; EC 7.5.2.5]
- AO9_03935: lipopolysaccharide export system permease protein [K07091]
- AO9_02760: lipoprotein-releasing system permease protein [K09808]
- AO9_02765: lipoprotein-releasing system ATP-binding protein [K09810; EC 7.6.2.-]
- AO9_01090: zinc transport system substrate-binding protein [K09815]
- AO9_01075: zinc transport system permease protein [K09816]
- AO9_01085: zinc transport system ATP-binding protein [K09817; EC 7.2.2.20]
- AO9_01405: arginine transport system substrate-binding protein [K09996]
- AO9_03100: oligopeptide transport system ATP-binding protein [K10823]
- AO9_02305: manganese/zinc/iron transport system substrate-binding protein [K11707]
- AO9_02315: manganese/zinc/iron transport system permease protein [K11708]
- AO9_02320: manganese/zinc/iron transport system permease protein [K11709]
- AO9_02310: manganese/zinc/iron transport system ATP- binding protein [K11710; EC 7.2.2.5]
- AO9_03940: lipopolysaccharide export system permease protein [K11720]
- AO9_02820: oligopeptide transport system substrate-binding protein [K15580]
- AO9_03090: oligopeptide transport system permease protein [K15581]
- AO9_03095: oligopeptide transport system permease protein [K15582]
- AO9_03105: oligopeptide transport system ATP-binding protein [K15583]
- AO9_02835: arginine/lysine/histidine transport system permease protein [K17077]
- AO9_02840: arginine/lysine/histidine transport system ATP-binding protein [K23060; EC 7.4.2.1]
